Organism: Mus musculus
Category: Metabolic

Reactions and transport:
1. NADH + Dihydroxyacetone phosphate + Hydrogen Ion => NAD + Glycerol 3-phosphate; catalyst: Glycerol-3-phosphate dehydrogenase [NAD(+)], cytoplasmic (Gpd1)
2. Myristoleoyl-CoA + Glycerol 3-phosphate => Coenzyme A + LPA(14:1(9Z)/0:0); catalyst: Glycerol-3-phosphate acyltransferase 1, mitochondrial (Gpam)
3. Transport: LPA(14:1(9Z)/0:0) [Mitochondrial Outer Membrane] => LPA(14:1(9Z)/0:0) [Endoplasmic Reticulum Membrane]
4. LPA(14:1(9Z)/0:0) + Stearidonoyl-CoA => Coenzyme A + PA(14:1(9Z)/18:4(6Z,9Z,12Z,15Z)); catalyst: 1-acyl-sn-glycerol-3-phosphate acyltransferase beta (Agpat2)
5. Water + PA(14:1(9Z)/18:4(6Z,9Z,12Z,15Z)) => DG(14:1(9Z)/18:4(6Z,9Z,12Z,15Z)/0:0) + Phosphate; catalyst: Phosphatidate phosphatase LPIN1 (Lpin1)
6. DG(14:1(9Z)/18:4(6Z,9Z,12Z,15Z)/0:0) + Docosadienoyl-CoA => Coenzyme A + TG(14:1(9Z)/18:4(6Z,9Z,12Z,15Z)/22:2(13Z,16Z)); catalyst: Diacylglycerol O-acyltransferase 1 (Dgat1)

Linked pathways:
Glycolysis via Dihydroxyacetone phosphate

Proteins:
Diacylglycerol O-acyltransferase 1 (Dgat1, Q9Z2A7); Glycerol-3-phosphate acyltransferase 1, mitochondrial (Gpam, Q61586); Phosphatidate phosphatase LPIN1 (Lpin1, Q91ZP3); 1-acyl-sn-glycerol-3-phosphate acyltransferase beta (Agpat2, Q8K3K7); Glycerol-3-phosphate dehydrogenase [NAD(+)], cytoplasmic (Gpd1, P13707)

Metabolites:
Coenzyme A; DG(14:1(9Z)/18:4(6Z,9Z,12Z,15Z)/0:0); Dihydroxyacetone phosphate; Docosadienoyl-CoA; Glycerol 3-phosphate; Hydrogen Ion; LPA(14:1(9Z)/0:0); Myristoleoyl-CoA; NAD; NADH; PA(14:1(9Z)/18:4(6Z,9Z,12Z,15Z)); Phosphate; Stearidonoyl-CoA; TG(14:1(9Z)/18:4(6Z,9Z,12Z,15Z)/22:2(13Z,16Z)); Water

Summary:
A triglyceride (TG, triacylglycerol, TAG, or triacylglyceride) is an ester derived from glycerol and three fatty acids. Triglycerides are the main constituents of body fat in humans and other animals, as well as vegetable fat. They are also present in the blood to enable the bidirectional transference of adipose fat and blood glucose from the liver, and are a major component of human skin oils (Wikipedia). De novo biosynthesis of triglycerides is also known as the phosphatidic acid pathway, and it is mainly associated with the liver and adipose tissue. All membrane-localized enzymes are coloured dark green in the image. First, dihydroxyacetone phosphate (or glycerone phosphate) from glycolysis is used by the cytosolic enzyme glycerol-3-phosphate dehydrogenase [NAD(+)] to synthesize sn-glycerol 3-phosphate. Second, the mitochondrial outer membrane enzyme glycerol-3-phosphate acyltransferase esterifies an acyl-group to the sn-1 position of sn-glycerol 3-phosphate to form 1-acyl-sn-glycerol 3-phosphate (lysophosphatidic acid or LPA). The next three steps are localized to the endoplasmic reticulum membrane. The enzyme 1-acyl-sn-glycerol-3-phosphate acyltransferase converts LPA into phosphatidic acid (1,2-diacyl-sn-glycerol 3-phosphate) by esterifying an acyl-group to the sn-2 position of the glycerol backbone. Next, magnesium-dependent phosphatidate phosphatase catalyzes the conversion of phosphatidic acid into diacylglycerol. Last, the enzyme diacylglycerol O-acyltransferase synthesizes triacylglycerol from diacylglycerol and a fatty acyl-CoA.

Pathway: De Novo Triacylglycerol Biosynthesis TG(14:1(9Z)/18:4(6Z,9Z,12Z,15Z)/22:2(13Z,16Z)) (SMP0064583, PW065593)